Model Exported from COBRA Toolbox (emilpaulitz/PCM): MetaCyc:phylloquinol biosynthesis
Organism: an organism or community that the file does not name
5 reactions and 3 genes.

1. phytyl-diphosphate:2-carboxy-1,4-naphthoquinone phytyltransferase (R12255), EC 2.5.1.130
   [PR010401] Phytyl_diphosphate + 2-Carboxy-1,4-naphthoquinone + 0.865382 prot_Q0WUA3 -> Diphosphate, Pyrophosphate + 2-Phytyl-1,4-naphthoquinone + CO2, carbon dioxide  (chloroplast)
   Genes: At1g60600
   Rhea 47740, 47741; KEGG R12255; MetaNetX MNXR121957
   Note: Evidence and GPR from Uniprot or BRENDA

2. NADPH:demethylphylloquinone oxidoreductase (R11061), EC 1.6.5.12
   NADPH + H+, proton + 2-Phytyl-1,4-naphthoquinone + 1.78686 prot_Q8GXR9 -> NADP+ + Demethylphylloquinol  (chloroplast)
   Genes: At5g08740
   Rhea 47744, 47745; KEGG R11061; MetaNetX MNXR114364

3. S-adenosyl-L-methionine:2-phytyl-1,4-naphthoquinol C-methyltransferase (R04994), EC 2.1.1.329
   Demethylphylloquinol + S-Adenosylmethionine + 18.3403 prot_Q3ED65 -> H+, proton + Phylloquinol + Adenosylhomocysteine  (chloroplast)
   Genes: At1g23360
   Rhea 40551, 40552; KEGG R04994; MetaNetX MNXR109275

4. S-adenosyl-L-methionine:2-phytyl-1,4-naphthoquinol C-methyltransferase (reversible) (R04994_REV), EC 2.1.1.329
   H+, proton + Phylloquinol + Adenosylhomocysteine + 18.3403 prot_Q3ED65 -> Demethylphylloquinol + S-Adenosylmethionine  (chloroplast)
   Genes: At1g23360
   Rhea 40551, 40552; KEGG R04994; MetaNetX MNXR109275

5. NADPH:demethylphylloquinone oxidoreductase (reversible) (R11061_REV), EC 1.6.5.12
   NADP+ + Demethylphylloquinol + 3.08091 prot_Q8GXR9 -> NADPH + H+, proton + 2-Phytyl-1,4-naphthoquinone  (chloroplast)
   Genes: At5g08740
   Rhea 47744, 47745; KEGG R11061; MetaNetX MNXR114364

Genes: At1g23360, At5g08740, At1g60600